Transport in an organism or community that the file does not name (part 1 of 2)
Subsystem of Model Exported from COBRA Toolbox (pwendering/COMMIT), a genome-scale metabolic model of an organism or community that the file does not name. It holds 250 reactions and 209 genes.
The model file names no subsystems; reactions are grouped by the subsystem or pathway that their identifiers have in BiGG, VMH, KEGG or MetaCyc, so a group may be only a fragment of its pathway.

- 1,2-Diacyl-sn-glycerol (didodecanoyl, n-C12:0) [extracellular space] → 1,2-Diacyl-sn-glycerol (didodecanoyl, n-C12:0) [cytosol]. MNXR94675_e, no gene assigned.
- 1,2-Diacyl-sn-glycerol (dihexadec-9-enoyl, n-C16:1) [extracellular space] → 1,2-Diacyl-sn-glycerol (dihexadec-9-enoyl, n-C16:1) [cytosol]. MNXR94679_e, no gene assigned.
- 1,2-Diacyl-sn-glycerol (dioctadecanoyl, n-C18:0) [extracellular space] → 1,2-Diacyl-sn-glycerol (dioctadecanoyl, n-C18:0) [cytosol]. MNXR94680_e, no gene assigned.
- 1,2-Diacyl-sn-glycerol (dioctadec-11-enoyl, n-C18:1) [extracellular space] → 1,2-Diacyl-sn-glycerol (dioctadec-11-enoyl, n-C18:1) [cytosol]. MNXR94681_e, no gene assigned.
- 2-Acyl-sn-glycero-3-phosphoethanolamine (n-C12:0) [extracellular space] → 2-Acyl-sn-glycero-3-phosphoethanolamine (n-C12:0) [cytosol]. MNXR94750_e, no gene assigned.
- ADP [cytosol] + Phosphate [cytosol] + 4 H+ [extracellular space] → 3 H+ [cytosol] + H2O [cytosol] + ATP [cytosol]. MNXR96136_e, encoded by Soil522|Soil522.peg.5418.
- H2O [cytosol] + ATP [cytosol] + Choline [extracellular space] → H+ [cytosol] + ADP [cytosol] + Phosphate [cytosol] + Choline [cytosol]. MNXR96691_e, encoded by Soil522|Soil522.peg.4543 or (Soil522|Soil522.peg.121 and Soil522|Soil522.peg.2411) or (Soil522|Soil522.peg.2296 and Soil522|Soil522.peg.2411) or (Soil522|Soil522.peg.2411 and Soil522|Soil522.peg.3538).
- H+ [extracellular space] + Choline [extracellular space] ⇌ H+ [cytosol] + Choline [cytosol]. MNXR96692_e, no gene assigned.
- CO2 [extracellular space] ⇌ CO2 [cytosol]. MNXR96810_e, spontaneous (no gene).
- H2O [cytosol] + ATP [cytosol] + D-Carnitine [extracellular space] → H+ [cytosol] + D-Carnitine [cytosol] + ADP [cytosol] + Phosphate [cytosol]. MNXR96902_e, encoded by Soil522|Soil522.peg.3170.
- H+ [extracellular space] + D-Carnitine [extracellular space] ⇌ H+ [cytosol] + D-Carnitine [cytosol]. MNXR96903_e, no gene assigned.
- 2.5 H+ [cytosol] + Ubiquinol-8 [cytosol] + 0.5 O2 [cytosol] → H2O [cytosol] + Ubiquinone-8 [cytosol] + 2.5 H+ [extracellular space]. MNXR97035_e, encoded by Soil522|Soil522.peg.4950 and Soil522|Soil522.peg.4953.
- H+ [extracellular space] + Dodecanoate (n-C12:0) [extracellular space] → H+ [cytosol] + Dodecanoate (n-C12:0) [cytosol]. MNXR97210_e, no gene assigned.
- CoA [cytosol] + ATP [cytosol] + H+ [extracellular space] + Dodecanoate (n-C12:0) [extracellular space] → H+ [cytosol] + Diphosphate [cytosol] + AMP [cytosol] + Dodecanoyl-CoA (n-C12:0CoA) [cytosol]. MNXR99144_e, encoded by Soil522|Soil522.peg.3969 or Soil522|Soil522.peg.4775.
- CoA [cytosol] + ATP [cytosol] + H+ [extracellular space] + Tetradecanoate (n-C14:0) [extracellular space] → H+ [cytosol] + Diphosphate [cytosol] + AMP [cytosol] + Tetradecanoyl-CoA (n-C14:0CoA) [cytosol]. MNXR99147_e, encoded by Soil522|Soil522.peg.3969 or Soil522|Soil522.peg.4775.
- CoA [cytosol] + ATP [cytosol] + H+ [extracellular space] + Tetradecenoate (n-C14:1) [extracellular space] → H+ [cytosol] + Diphosphate [cytosol] + AMP [cytosol] + Tetradecenoyl-CoA (n-C14:1CoA) [cytosol]. MNXR99149_e, encoded by Soil522|Soil522.peg.3969 or Soil522|Soil522.peg.4775.
- CoA [cytosol] + ATP [cytosol] + H+ [extracellular space] + Hexadecanoate (n-C16:0) [extracellular space] → H+ [cytosol] + Diphosphate [cytosol] + AMP [cytosol] + Palmitoyl-CoA (n-C16:0CoA) [cytosol]. MNXR99155_e, encoded by Soil522|Soil522.peg.3969 or Soil522|Soil522.peg.4775.
- CoA [cytosol] + ATP [cytosol] + H+ [extracellular space] + Hexadecenoate (n-C16:1) [extracellular space] → H+ [cytosol] + Diphosphate [cytosol] + AMP [cytosol] + Hexadecenoyl-CoA (n-C16:1CoA) [cytosol]. MNXR99158_e, encoded by Soil522|Soil522.peg.3969 or Soil522|Soil522.peg.4775.
- CoA [cytosol] + ATP [cytosol] + H+ [extracellular space] + Octadecanoate (n-C18:0) [extracellular space] → H+ [cytosol] + Diphosphate [cytosol] + AMP [cytosol] + Stearoyl-CoA (n-C18:0CoA) [cytosol]. MNXR99167_e, encoded by Soil522|Soil522.peg.3969 or Soil522|Soil522.peg.4775.
- CoA [cytosol] + ATP [cytosol] + H+ [extracellular space] + Octadecenoate (n-C18:1) [extracellular space] → H+ [cytosol] + Diphosphate [cytosol] + AMP [cytosol] + Octadecenoyl-CoA (n-C18:1CoA) [cytosol]. MNXR99173_e, encoded by Soil522|Soil522.peg.3969 or Soil522|Soil522.peg.4775.
- H2O [cytosol] + ATP [cytosol] + Fe3+ [extracellular space] → H+ [cytosol] + Fe3+ [cytosol] + ADP [cytosol] + Phosphate [cytosol]. MNXR99525_e, encoded by Soil522|Soil522.peg.121 or Soil522|Soil522.peg.5456 or Soil522|Soil522.peg.5558.
- Fe3+ [extracellular space] → Fe3+ [cytosol]. MNXR99522_e, encoded by Soil522|Soil522.peg.2259.
- H2O [cytosol] + ATP [cytosol] + Glycerophosphoglycerol [extracellular space] → H+ [cytosol] + Glycerophosphoglycerol [cytosol] + ADP [cytosol] + Phosphate [cytosol]. MNXR99885_e, encoded by Soil522|Soil522.peg.881 or (Soil522|Soil522.peg.4699 and Soil522|Soil522.peg.881) or (Soil522|Soil522.peg.870 and Soil522|Soil522.peg.881) or (Soil522|Soil522.peg.1279 and Soil522|Soil522.peg.4699 and Soil522|Soil522.peg.833) or (Soil522|Soil522.peg.4337 and Soil522|Soil522.peg.4699 and Soil522|Soil522.peg.4738 and Soil522|Soil522.peg.881).
- H2O [cytosol] + ATP [cytosol] + Glycine betaine [extracellular space] → H+ [cytosol] + Glycine betaine [cytosol] + ADP [cytosol] + Phosphate [cytosol]. MNXR100314_e, encoded by Soil522|Soil522.peg.4543 or (Soil522|Soil522.peg.121 and Soil522|Soil522.peg.2411) or (Soil522|Soil522.peg.2296 and Soil522|Soil522.peg.2411) or (Soil522|Soil522.peg.3169 and Soil522|Soil522.peg.3170) or (Soil522|Soil522.peg.3169 and Soil522|Soil522.peg.3170 and Soil522|Soil522.peg.3171).
- H+ [extracellular space] + Glycine betaine [extracellular space] ⇌ H+ [cytosol] + Glycine betaine [cytosol]. MNXR100315_e, no gene assigned.
- H2O [cytosol] + ATP [cytosol] + Glycerol 3-phosphate [extracellular space] → H+ [cytosol] + Glycerol 3-phosphate [cytosol] + ADP [cytosol] + Phosphate [cytosol]. MNXR100320_e, encoded by (Soil522|Soil522.peg.4697 and Soil522|Soil522.peg.4700) or (Soil522|Soil522.peg.870 and Soil522|Soil522.peg.881) or (Soil522|Soil522.peg.2195 and Soil522|Soil522.peg.2197 and Soil522|Soil522.peg.3432) or (Soil522|Soil522.peg.4699 and Soil522|Soil522.peg.4700 and Soil522|Soil522.peg.4701).
- Glycerol [cytosol] ⇌ Glycerol [extracellular space]. MNXR100343_e, spontaneous (no gene).
- H2O [extracellular space] ⇌ H2O [cytosol]. MNXR98641_e, spontaneous (no gene).
- H+ [extracellular space] + Hexadecanoate (n-C16:0) [extracellular space] → H+ [cytosol] + Hexadecanoate (n-C16:0) [cytosol]. MNXR100583_e, encoded by Soil522|Soil522.peg.2000.
- H2O [cytosol] + ATP [cytosol] + L-Lysine [extracellular space] → H+ [cytosol] + ADP [cytosol] + L-Lysine [cytosol] + Phosphate [cytosol]. MNXR101265_e, encoded by Soil522|Soil522.peg.1897.
- H+ [extracellular space] + L-Lysine [extracellular space] ⇌ H+ [cytosol] + L-Lysine [cytosol]. MNXR101266_c, encoded by Soil522|Soil522.peg.4229.
- H2O [cytosol] + ATP [cytosol] + Mn2+ [extracellular space] → H+ [cytosol] + Mn2+ [cytosol] + ADP [cytosol] + Phosphate [cytosol]. MNXR101680_e, encoded by Soil522|Soil522.peg.150 or Soil522|Soil522.peg.5558 or (Soil522|Soil522.peg.150 and Soil522|Soil522.peg.151) or (Soil522|Soil522.peg.1783 and Soil522|Soil522.peg.1784 and Soil522|Soil522.peg.1785 and Soil522|Soil522.peg.1786).
- H2O [cytosol] + Sodium [cytosol] + ATP [cytosol] → H+ [cytosol] + ADP [cytosol] + Phosphate [cytosol] + Sodium [extracellular space]. MNXR101802_e, encoded by Soil522|Soil522.peg.4839.
- 4 H+ [cytosol] + NADH [cytosol] + 2-Demethylmenaquinone 8 [cytosol] → 2-Demethylmenaquinol 8 [cytosol] + NAD+ [cytosol] + 3 H+ [extracellular space]. MNXR101866_e, encoded by Soil522|Soil522.peg.3288 or Soil522|Soil522.peg.3294.
- Sodium [cytosol] + 2 H+ [extracellular space] → 2 H+ [cytosol] + Sodium [extracellular space]. MNXR101915_e, encoded by Soil522|Soil522.peg.5021.
- 3 H+ [cytosol] + Menaquinone 6 [cytosol] + NADPH [cytosol] → NADP+ [cytosol] + Menaquinol 6 [cytosol] + 2 H+ [extracellular space]. MNXR101927_e, encoded by Soil522|Soil522.peg.3285 and Soil522|Soil522.peg.3287 and Soil522|Soil522.peg.3289.
- H+ [extracellular space] + Ammonium [extracellular space] → H+ [cytosol] + Ammonium [cytosol]. MNXR101953_e, encoded by Soil522|Soil522.peg.37.
- H+ [extracellular space] + Octadecanoate (n-C18:0) [extracellular space] → H+ [cytosol] + Octadecanoate (n-C18:0) [cytosol]. MNXR102142_e, no gene assigned.
- H+ [extracellular space] + Octadecenoate (n-C18:1) [extracellular space] → H+ [cytosol] + Octadecenoate (n-C18:1) [cytosol]. MNXR102143_e, no gene assigned.
- H2O [cytosol] + ATP [cytosol] + 1,2-didodecanoyl-sn-glycerol 3-phosphate [cytosol] → H+ [cytosol] + ADP [cytosol] + Phosphate [cytosol] + 1,2-didodecanoyl-sn-glycerol 3-phosphate [extracellular space]. MNXR102304_e, encoded by Soil522|Soil522.peg.2993 or Soil522|Soil522.peg.3622 or Soil522|Soil522.peg.887.
- H2O [cytosol] + ATP [cytosol] + 1,2-ditetradecanoyl-sn-glycerol 3-phosphate [cytosol] → H+ [cytosol] + ADP [cytosol] + Phosphate [cytosol] + 1,2-ditetradecanoyl-sn-glycerol 3-phosphate [extracellular space]. MNXR102305_e, encoded by Soil522|Soil522.peg.2993 or Soil522|Soil522.peg.3622 or Soil522|Soil522.peg.887.
- H2O [cytosol] + ATP [cytosol] + 1,2-ditetradec-7-enoyl-sn-glycerol 3-phosphate [cytosol] → H+ [cytosol] + ADP [cytosol] + Phosphate [cytosol] + 1,2-ditetradec-7-enoyl-sn-glycerol 3-phosphate [extracellular space]. MNXR102306_e, encoded by Soil522|Soil522.peg.2993 or Soil522|Soil522.peg.3622 or Soil522|Soil522.peg.887.
- 1,2-dihexadecanoyl-sn-glycerol 3-phosphate [cytosol] + H2O [cytosol] + ATP [cytosol] → H+ [cytosol] + ADP [cytosol] + Phosphate [cytosol] + 1,2-dihexadecanoyl-sn-glycerol 3-phosphate [extracellular space]. MNXR102307_e, encoded by Soil522|Soil522.peg.2993 or Soil522|Soil522.peg.3622 or Soil522|Soil522.peg.887.
- H2O [cytosol] + ATP [cytosol] + 1,2-dihexadec-9-enoyl-sn-glycerol 3-phosphate [cytosol] → H+ [cytosol] + ADP [cytosol] + Phosphate [cytosol] + 1,2-dihexadec-9-enoyl-sn-glycerol 3-phosphate [extracellular space]. MNXR102308_e, encoded by Soil522|Soil522.peg.2993 or Soil522|Soil522.peg.3622 or Soil522|Soil522.peg.887.
- H2O [cytosol] + ATP [cytosol] + 1,2-dioctadecanoyl-sn-glycerol 3-phosphate [cytosol] → H+ [cytosol] + ADP [cytosol] + Phosphate [cytosol] + 1,2-dioctadecanoyl-sn-glycerol 3-phosphate [extracellular space]. MNXR102309_e, encoded by Soil522|Soil522.peg.2993 or Soil522|Soil522.peg.3622 or Soil522|Soil522.peg.887.
- H2O [cytosol] + ATP [cytosol] + 1,2-dioctadec-11-enoyl-sn-glycerol 3-phosphate [cytosol] → H+ [cytosol] + ADP [cytosol] + Phosphate [cytosol] + 1,2-dioctadec-11-enoyl-sn-glycerol 3-phosphate [extracellular space]. MNXR102310_e, encoded by Soil522|Soil522.peg.2993 or Soil522|Soil522.peg.3622 or Soil522|Soil522.peg.887.
- H2O [cytosol] + Phosphatidylethanolamine (didodecanoyl, n-C12:0) [cytosol] + ATP [cytosol] → H+ [cytosol] + ADP [cytosol] + Phosphate [cytosol] + Phosphatidylethanolamine (didodecanoyl, n-C12:0) [extracellular space]. MNXR102441_e, encoded by Soil522|Soil522.peg.2993 or Soil522|Soil522.peg.3622 or Soil522|Soil522.peg.887.
- Phosphatidylglycerol (didodecanoyl, n-C12:0) [cytosol] + H2O [cytosol] + ATP [cytosol] → H+ [cytosol] + ADP [cytosol] + Phosphate [cytosol] + Phosphatidylglycerol (didodecanoyl, n-C12:0) [extracellular space]. MNXR102516_e, encoded by Soil522|Soil522.peg.2993 or Soil522|Soil522.peg.3622 or Soil522|Soil522.peg.887.
- H2O [cytosol] + ATP [cytosol] + Phosphatidylglycerol (ditetradecanoyl, n-C14:0) [cytosol] → H+ [cytosol] + ADP [cytosol] + Phosphate [cytosol] + Phosphatidylglycerol (ditetradecanoyl, n-C14:0) [extracellular space]. MNXR102517_e, encoded by Soil522|Soil522.peg.2993 or Soil522|Soil522.peg.3622 or Soil522|Soil522.peg.887.
- H2O [cytosol] + Phosphatidylglycerol (ditetradec-7-enoyl, n-C14:1) [cytosol] + ATP [cytosol] → H+ [cytosol] + ADP [cytosol] + Phosphate [cytosol] + Phosphatidylglycerol (ditetradec-7-enoyl, n-C14:1) [extracellular space]. MNXR102518_e, encoded by Soil522|Soil522.peg.2993 or Soil522|Soil522.peg.3622 or Soil522|Soil522.peg.887.
- H2O [cytosol] + ATP [cytosol] + Phosphatidylglycerol (dihexadecanoyl, n-C16:0) [cytosol] → H+ [cytosol] + ADP [cytosol] + Phosphate [cytosol] + Phosphatidylglycerol (dihexadecanoyl, n-C16:0) [extracellular space]. MNXR102519_e, encoded by Soil522|Soil522.peg.2993 or Soil522|Soil522.peg.3622 or Soil522|Soil522.peg.887.
- H2O [cytosol] + ATP [cytosol] + Phosphatidylglycerol (dihexadec-9-enoyl, n-C16:1) [cytosol] → H+ [cytosol] + ADP [cytosol] + Phosphate [cytosol] + Phosphatidylglycerol (dihexadec-9-enoyl, n-C16:1) [extracellular space]. MNXR102520_e, encoded by Soil522|Soil522.peg.2993 or Soil522|Soil522.peg.3622 or Soil522|Soil522.peg.887.
- H2O [cytosol] + ATP [cytosol] + Phosphatidylglycerol (dioctadecanoyl, n-C18:0) [cytosol] → H+ [cytosol] + ADP [cytosol] + Phosphate [cytosol] + Phosphatidylglycerol (dioctadecanoyl, n-C18:0) [extracellular space]. MNXR102521_e, encoded by Soil522|Soil522.peg.2993 or Soil522|Soil522.peg.3622 or Soil522|Soil522.peg.887.
- Phosphatidylglycerol (dioctadec-11-enoyl, n-C18:1) [cytosol] + H2O [cytosol] + ATP [cytosol] → H+ [cytosol] + ADP [cytosol] + Phosphate [cytosol] + Phosphatidylglycerol (dioctadec-11-enoyl, n-C18:1) [extracellular space]. MNXR102524_e, encoded by Soil522|Soil522.peg.2993 or Soil522|Soil522.peg.3622 or Soil522|Soil522.peg.887.
- H2O [cytosol] + ATP [cytosol] + Phosphatidylglycerophosphate (didodecanoyl, n-C12:0) [cytosol] → H+ [cytosol] + ADP [cytosol] + Phosphate [cytosol] + Phosphatidylglycerophosphate (didodecanoyl, n-C12:0) [extracellular space]. MNXR102550_e, encoded by Soil522|Soil522.peg.2993 or Soil522|Soil522.peg.3622 or Soil522|Soil522.peg.887.
- H2O [cytosol] + ATP [cytosol] + Phosphatidylglycerophosphate (ditetradecanoyl, n-C14:0) [cytosol] → H+ [cytosol] + ADP [cytosol] + Phosphate [cytosol] + Phosphatidylglycerophosphate (ditetradecanoyl, n-C14:0) [extracellular space]. MNXR102551_e, encoded by Soil522|Soil522.peg.2993 or Soil522|Soil522.peg.3622 or Soil522|Soil522.peg.887.
- H2O [cytosol] + ATP [cytosol] + Phosphatidylglycerophosphate (ditetradec-7-enoyl, n-C14:1) [cytosol] → H+ [cytosol] + ADP [cytosol] + Phosphate [cytosol] + Phosphatidylglycerophosphate (ditetradec-7-enoyl, n-C14:1) [extracellular space]. MNXR102552_e, encoded by Soil522|Soil522.peg.2993 or Soil522|Soil522.peg.3622 or Soil522|Soil522.peg.887.
- H2O [cytosol] + ATP [cytosol] + Phosphatidylglycerophosphate (dihexadecanoyl, n-C16:0) [cytosol] → H+ [cytosol] + ADP [cytosol] + Phosphate [cytosol] + Phosphatidylglycerophosphate (dihexadecanoyl, n-C16:0) [extracellular space]. MNXR102553_e, encoded by Soil522|Soil522.peg.2993 or Soil522|Soil522.peg.3622 or Soil522|Soil522.peg.887.
- H2O [cytosol] + ATP [cytosol] + Phosphatidylglycerophosphate (dihexadec-9-enoyl, n-C16:1) [cytosol] → H+ [cytosol] + ADP [cytosol] + Phosphate [cytosol] + Phosphatidylglycerophosphate (dihexadec-9-enoyl, n-C16:1) [extracellular space]. MNXR102554_e, encoded by Soil522|Soil522.peg.2993 or Soil522|Soil522.peg.3622 or Soil522|Soil522.peg.887.
- H2O [cytosol] + ATP [cytosol] + Phosphatidylglycerophosphate (dioctadecanoyl, n-C18:0) [cytosol] → H+ [cytosol] + ADP [cytosol] + Phosphate [cytosol] + Phosphatidylglycerophosphate (dioctadecanoyl, n-C18:0) [extracellular space]. MNXR102555_e, encoded by Soil522|Soil522.peg.2993 or Soil522|Soil522.peg.3622 or Soil522|Soil522.peg.887.
- H2O [cytosol] + ATP [cytosol] + Phosphatidylglycerophosphate (dioctadec-11-enoyl, n-C18:1) [cytosol] → H+ [cytosol] + ADP [cytosol] + Phosphate [cytosol] + Phosphatidylglycerophosphate (dioctadec-11-enoyl, n-C18:1) [extracellular space]. MNXR102558_e, encoded by Soil522|Soil522.peg.2993 or Soil522|Soil522.peg.3622 or Soil522|Soil522.peg.887.
- H2O [cytosol] + ATP [cytosol] + Phosphate [extracellular space] → H+ [cytosol] + ADP [cytosol] + 2 Phosphate [cytosol]. MNXR102870_e, encoded by Soil522|Soil522.peg.4599 or (Soil522|Soil522.peg.4599 and Soil522|Soil522.peg.4600 and Soil522|Soil522.peg.4601) or (Soil522|Soil522.peg.2173 and Soil522|Soil522.peg.2174 and Soil522|Soil522.peg.2175 and Soil522|Soil522.peg.4599).
- H+ [extracellular space] + Phosphate [extracellular space] ⇌ H+ [cytosol] + Phosphate [cytosol]. MNXR102872_e, encoded by Soil522|Soil522.peg.2303.
- 3 Sodium [extracellular space] + Phosphate [extracellular space] → 3 Sodium [cytosol] + Phosphate [cytosol]. MNXR102874_e, encoded by Soil522|Soil522.peg.85.
- H2O [cytosol] + ATP [cytosol] + Urea [extracellular space] → H+ [cytosol] + Urea [cytosol] + ADP [cytosol] + Phosphate [cytosol]. MNXR105155_e, encoded by Soil522|Soil522.peg.4407 and Soil522|Soil522.peg.4409 and Soil522|Soil522.peg.4410 and Soil522|Soil522.peg.4411.
- Urea [extracellular space] ⇌ Urea [cytosol]. MNXR105156_e, no gene assigned.
- H+ [cytosol] + Diphosphate [cytosol] → H+ [extracellular space] + PPi [extracellular space]. MNXR136581_c, encoded by Soil522|Soil522.peg.2303.
- H2O [cytosol] + ATP [cytosol] + Cd2 plus [cytosol] → H+ [cytosol] + ADP [cytosol] + Phosphate [cytosol] + Cd2 plus [extracellular space]. MNXR96495_c, encoded by Soil522|Soil522.peg.5743 or Soil522|Soil522.peg.1372 or Soil522|Soil522.peg.1147.
- Cd2 plus [cytosol] + H+ [extracellular space] + Potassium [extracellular space] ⇌ H+ [cytosol] + Potassium [cytosol] + Cd2 plus [extracellular space]. MNXR96498_c, encoded by Soil522|Soil522.peg.674.
- Potassium [cytosol] + H+ [extracellular space] → H+ [cytosol] + Potassium [extracellular space]. MNXR100939_e, encoded by Soil522|Soil522.peg.2292.
- H+ [extracellular space] + Potassium [extracellular space] + Cadmium [cytosol] → H+ [cytosol] + Potassium [cytosol] + Cadmium [extracellular space]. MNXR134967_e, encoded by Soil522|Soil522.peg.674.
- Cadmium [extracellular space] → Cadmium [cytosol]. MNXR135740_e, no gene assigned.
- Potassium [cytosol] → Potassium [extracellular space]. export_MNXM95, no gene assigned.
- Co2+ [cytosol] + H+ [extracellular space] + Potassium [extracellular space] → H+ [cytosol] + Potassium [cytosol] + Co2+ [extracellular space]. MNXR96822_e, encoded by Soil522|Soil522.peg.1135 or Soil522|Soil522.peg.1890 or (Soil522|Soil522.peg.1135 and Soil522|Soil522.peg.1890).
- H2O [cytosol] + ATP [cytosol] + Co2+ [extracellular space] → H+ [cytosol] + ADP [cytosol] + Phosphate [cytosol] + Co2+ [cytosol]. MNXR96862_e, encoded by Soil522|Soil522.peg.1129 or Soil522|Soil522.peg.1585 or (Soil522|Soil522.peg.1128 and Soil522|Soil522.peg.1129).
- Co2+ [cytosol] ⇌ Co2+ [extracellular space]. MNXR96821_e, encoded by Soil522|Soil522.peg.1726.
- Co2+ [cytosol] → Co2+ [extracellular space]. export_MNXM90960, no gene assigned.
- Fe2+ [cytosol] + H+ [extracellular space] + Potassium [extracellular space] → H+ [cytosol] + Potassium [cytosol] + Fe2+ [extracellular space]. MNXR99507_e, encoded by Soil522|Soil522.peg.1135 or Soil522|Soil522.peg.1890 or (Soil522|Soil522.peg.1135 and Soil522|Soil522.peg.1890).
- H2O [cytosol] + ATP [cytosol] + Fe2+ [extracellular space] → H+ [cytosol] + Fe2+ [cytosol] + ADP [cytosol] + Phosphate [cytosol]. MNXR99504_e, encoded by Soil522|Soil522.peg.1674 or Soil522|Soil522.peg.5456 or Soil522|Soil522.peg.550.
- Fe2+ [cytosol] → Fe2+ [extracellular space]. export_MNXM111, no gene assigned.
- H2O [cytosol] + ATP [cytosol] + Potassium [extracellular space] → ADP [cytosol] + Phosphate [cytosol] + Potassium [cytosol] + H+ [extracellular space]. MNXR100657_e, encoded by Soil522|Soil522.peg.4749.
- Potassium [extracellular space] → Potassium [cytosol]. MNXR100950_e, encoded by Soil522|Soil522.peg.2840.
- H+ [extracellular space] + Potassium [extracellular space] → H+ [cytosol] + Potassium [cytosol]. MNXR100951_e, encoded by Soil522|Soil522.peg.3165 or Soil522|Soil522.peg.4691 or (Soil522|Soil522.peg.1736 and Soil522|Soil522.peg.1737).
- Nickel [cytosol] + H+ [extracellular space] + Potassium [extracellular space] → H+ [cytosol] + Potassium [cytosol] + Nickel [extracellular space]. MNXR138655_e, encoded by Soil522|Soil522.peg.1135 or Soil522|Soil522.peg.1890 or (Soil522|Soil522.peg.1135 and Soil522|Soil522.peg.1890).
- H2O [cytosol] + ATP [cytosol] + Nickel [extracellular space] → H+ [cytosol] + Nickel [cytosol] + ADP [cytosol] + Phosphate [cytosol]. MNXR134803_e, encoded by Soil522|Soil522.peg.1129 or Soil522|Soil522.peg.1897 or (Soil522|Soil522.peg.2998 and Soil522|Soil522.peg.3372 and Soil522|Soil522.peg.3375) or (Soil522|Soil522.peg.3372 and Soil522|Soil522.peg.3376 and Soil522|Soil522.peg.3377) or (Soil522|Soil522.peg.3375 and Soil522|Soil522.peg.3376 and Soil522|Soil522.peg.3377) or (Soil522|Soil522.peg.2999 and Soil522|Soil522.peg.3372 and Soil522|Soil522.peg.3376 and Soil522|Soil522.peg.3377) or (Soil522|Soil522.peg.3372 and Soil522|Soil522.peg.3375 and Soil522|Soil522.peg.3376 and Soil522|Soil522.peg.3377).
- Zinc [cytosol] + H+ [extracellular space] + Potassium [extracellular space] → H+ [cytosol] + Potassium [cytosol] + Zinc [extracellular space]. MNXR105279_e, encoded by Soil522|Soil522.peg.674.
- H2O [cytosol] + ATP [cytosol] + Zinc [extracellular space] → H+ [cytosol] + Zinc [cytosol] + ADP [cytosol] + Phosphate [cytosol]. MNXR105281_e, encoded by Soil522|Soil522.peg.1457 or Soil522|Soil522.peg.149 or Soil522|Soil522.peg.150 or Soil522|Soil522.peg.5558 or (Soil522|Soil522.peg.150 and Soil522|Soil522.peg.151) or (Soil522|Soil522.peg.3004 and Soil522|Soil522.peg.3005 and Soil522|Soil522.peg.3006).
- H2O [cytosol] + ATP [cytosol] + Potassium [extracellular space] → H+ [cytosol] + ADP [cytosol] + Phosphate [cytosol] + Potassium [cytosol]. MNXR100657_c, encoded by Soil522|Soil522.peg.4748 or Soil522|Soil522.peg.4747 or Soil522|Soil522.peg.4749.
- 2 H+ [cytosol] + Ubiquinol-8 [cytosol] + Nitrate [cytosol] → Nitrite [cytosol] + H2O [cytosol] + Ubiquinone-8 [cytosol] + 2 H+ [extracellular space]. MNXR101986_c, encoded by Soil522|Soil522.peg.2104 or Soil522|Soil522.peg.2716.
- Nitrite [cytosol] → Nitrite [extracellular space]. MNXR101912_e, encoded by Soil522|Soil522.peg.5378.
- 3 Menaquinol 8 [cytosol] + 2 H+ [extracellular space] + Nitrite [extracellular space] → 3 Menaquinone 8 [cytosol] + Ammonium [extracellular space] + 2 H2O [extracellular space]. MNXR102065_e, no gene assigned.
- 4 H+ [cytosol] + NADH [cytosol] + Menaquinone 8 [cytosol] → Menaquinol 8 [cytosol] + NAD+ [cytosol] + 3 H+ [extracellular space]. MNXR101865_e, encoded by Soil522|Soil522.peg.3288 or Soil522|Soil522.peg.3294 or (Soil522|Soil522.peg.3287 and Soil522|Soil522.peg.3288) or (Soil522|Soil522.peg.3285 and Soil522|Soil522.peg.3286 and Soil522|Soil522.peg.3287 and Soil522|Soil522.peg.3288 and Soil522|Soil522.peg.3292 and Soil522|Soil522.peg.3293 and Soil522|Soil522.peg.3294).
- H+ [cytosol] + Menaquinol 8 [cytosol] + 2 Ferricytochrome c [cytosol] → Menaquinone 8 [cytosol] + 3 H+ [extracellular space] + 2 Ferrocytochrome C [cytosol]. MNXR138201_e, no gene assigned.
- 2 H+ [cytosol] + Nitrate [cytosol] + Menaquinol 8 [cytosol] ⇌ Nitrite [cytosol] + H2O [cytosol] + Menaquinone 8 [cytosol] + 2 H+ [extracellular space]. MNXR101988_c, encoded by Soil522|Soil522.peg.2715 or Soil522|Soil522.peg.708 or Soil522|Soil522.peg.2711 or Soil522|Soil522.peg.2103 or Soil522|Soil522.peg.2716 or Soil522|Soil522.peg.2104.
- Nitrite [cytosol] + H+ [extracellular space] → H+ [cytosol] + Nitrite [extracellular space]. MNXR101985_e, encoded by Soil522|Soil522.peg.2713.
- H+ [extracellular space] + Nitrite [extracellular space] ⇌ H+ [cytosol] + Nitrite [cytosol]. MNXR101984_c, encoded by Soil522|Soil522.peg.3087 or Soil522|Soil522.peg.3323 or Soil522|Soil522.peg.2713 or Soil522|Soil522.peg.3087 or Soil522|Soil522.peg.3087.
- 4 H+ [cytosol] + 0.5 O2 [cytosol] + 2 Ferrocytochrome C [cytosol] → H2O [cytosol] + 2 H+ [extracellular space] + 2 Ferricytochrome c [cytosol]. MNXR138189_e, encoded by Soil522|Soil522.peg.2843.
- Ferricytochrome c [cytosol] → MNXM5749 [extracellular space]. export_MNXM5749, no gene assigned.
- 2 H+ [cytosol] + Menaquinol 8 [cytosol] + 0.5 O2 [cytosol] → H2O [cytosol] + Menaquinone 8 [cytosol] + 2 H+ [extracellular space]. MNXR97032_c, encoded by Soil522|Soil522.peg.4953 or Soil522|Soil522.peg.4951 or Soil522|Soil522.peg.1733 or Soil522|Soil522.peg.4950 or Soil522|Soil522.peg.4952.